2-Acyl-sn-glycero-3-phosphoglycerol (N-C14:1) metabolism (SMP0682763)

Organism: Mycoplasma mobile
Category: Metabolite Pathway / Metabolic
Propagated by homology from SMP0653534

Description:
The metabolism of 1-Acyl-sn-glycero-3-phosphoethanolamine compounds represents a tightly coordinated sequence of biosynthetic and degradative processes that connect lipid metabolism with central carbon pathways such as glycolysis. The pathway typically begins with the formation of glycerol 3-phosphate, generated through the NADPH-dependent reduction of dihydroxyacetone phosphate (DHAP) by glycerol-3-phosphate dehydrogenase, linking the lipid pathway to glycolytic intermediates. This glycerol 3-phosphate then serves as a foundational scaffold for phospholipid biosynthesis. In the first acylation step, glycerol-3-phosphate acyltransferase transfers an acyl group from a corresponding acyl-CoA (such as lauroyl-, myristoyl-, or palmitoyl-CoA) to the sn-1 position, producing a lysophosphatidic acid (LysoPA) species. A second acyl chain, typically unsaturated, is added at the sn-2 position by 1-acylglycerol-3-phosphate O-acyltransferase, forming a fully acylated phosphatidic acid (PA). This PA is then activated by CDP-diglyceride synthetase using cytidine triphosphate (CTP) to yield CDP-diacylglycerol (CDP-DG), a key intermediate in the biosynthesis of phospholipids. Through the action of phosphatidylserine synthase, L-serine is incorporated to form phosphatidylserine (PS), which is subsequently decarboxylated by phosphatidylserine decarboxylase to produce phosphatidylethanolamine (PE). This PE can then undergo N-acylation of its ethanolamine headgroup, catalyzed by phospholipase A1, which transfers an additional acyl group (often saturated) from an acyl-CoA to form 1-Acyl-sn-glycero-3-phosphoethanolamine (N-acyl-PE). At this point, the N-acyl-PE molecule may function as a membrane-associated signaling or structural lipid. However, it can also be routed back into central metabolism. Glycerophosphoryl diester phosphodiesterase hydrolyzes the compound to yield 1-acyl-sn-glycerol 3-phosphate, ethanolamine, and a proton. The liberated ethanolamine is further catabolized by ethanolamine ammonia-lyase, which converts it into acetaldehyde and ammonia. Acetaldehyde is then oxidized by acetaldehyde dehydrogenase in the presence of NAD⁺ and Coenzyme A to form acetyl-CoA, a core metabolic intermediate that feeds directly into the TCA cycle or glycolysis via the acetyl-CoA.